Pathway: Arginine and proline metabolism - Yersinia pseudotuberculosis PA3606
KEGG pathway ypf00330
Organism: Yersinia pseudotuberculosis PA3606 (Prokaryotes > Bacteria > Enterobacteria > Yersinia)
The steps and any description are KEGG's general ones. This genome's genes are matched to them by orthology.
Class: Metabolism > Amino acid metabolism

## Arginine succinyltransferase pathway, arginine => glutamate (module M00879, complete in this genome)
Step 1: L-Arginine => N2-Succinyl-L-arginine. Succinyl-CoA + L-Arginine <=> CoA + N2-Succinyl-L-arginine (R00832, EC 2.3.1.109). Catalysed by arginine N-succinyltransferase: astA (BZ19_1308).
Step 2: N2-Succinyl-L-arginine => N2-Succinyl-L-ornithine. N2-Succinyl-L-arginine + 2 H2O <=> N2-Succinyl-L-ornithine + CO2 + 2 Ammonia (R04189, EC 3.5.3.23). Catalysed by succinylarginine dihydrolase: astB (BZ19_1310).
Step 3: N2-Succinyl-L-ornithine => N-Succinyl-L-glutamate 5-semialdehyde. N2-Succinyl-L-ornithine + 2-Oxoglutarate <=> N-Succinyl-L-glutamate 5-semialdehyde + L-Glutamate (R04217, EC 2.6.1.81). Catalysed by succinylornithine aminotransferase: astC (BZ19_1307).
Step 4: N-Succinyl-L-glutamate 5-semialdehyde => N-Succinyl-L-glutamate. N-Succinyl-L-glutamate 5-semialdehyde + NAD+ + H2O <=> N-Succinyl-L-glutamate + NADH + H+ (R05049, EC 1.2.1.71). Catalysed by succinylglutamic semialdehyde dehydrogenase: astD (BZ19_1309).
Step 5: N-Succinyl-L-glutamate => L-Glutamate. N-Succinyl-L-glutamate + H2O <=> L-Glutamate + Succinate (R00411, EC 3.5.1.96). Catalysed by succinylglutamate desuccinylase: astE (BZ19_1311).

## Proline biosynthesis, glutamate => proline (module M00015, complete in this genome)
Step 1: L-Glutamate => L-Glutamyl 5-phosphate. ATP + L-Glutamate <=> ADP + L-Glutamyl 5-phosphate (R00239, EC 2.7.2.11). Catalysed by glutamate 5-kinase: proB (BZ19_262).
Step 2: L-Glutamyl 5-phosphate => L-Glutamate 5-semialdehyde. L-Glutamate 5-semialdehyde + Orthophosphate + NADP+ <=> L-Glutamyl 5-phosphate + NADPH + H+ (R03313, EC 1.2.1.41). Catalysed by glutamate-5-semialdehyde dehydrogenase: proA (BZ19_263).
Step 3: L-Glutamate 5-semialdehyde <=> (S)-1-Pyrroline-5-carboxylate. L-Glutamate 5-semialdehyde <=> (S)-1-Pyrroline-5-carboxylate + H2O (R03314). Non-enzymatic.
Step 4: (S)-1-Pyrroline-5-carboxylate <=> L-Proline. L-Proline + NADP+ <=> (S)-1-Pyrroline-5-carboxylate + NADPH + H+ (R01251, EC 1.5.1.2). Catalysed by pyrroline-5-carboxylate reductase: proC (BZ19_2560).

## Proline degradation, proline => glutamate (module M00970, complete in this genome)
Step 1: L-Proline => (S)-1-Pyrroline-5-carboxylate. L-Proline + Quinone <=> (S)-1-Pyrroline-5-carboxylate + Hydroquinone (R01253, EC 1.5.5.2). Catalysed by RHH-type transcriptional regulator, proline utilization regulon repressor / proline dehydrogenase / delta 1-pyrroline-5-carboxylate dehydrogenase: BZ19_1150.
Step 2: (S)-1-Pyrroline-5-carboxylate <=> L-Glutamate 5-semialdehyde. L-Glutamate 5-semialdehyde <=> (S)-1-Pyrroline-5-carboxylate + H2O (R03314). Non-enzymatic.
Step 3: L-Glutamate 5-semialdehyde => L-Glutamate. L-Glutamate 5-semialdehyde + NADP+ + H2O <=> L-Glutamate + NADPH + H+ (R13148, EC 1.2.1.88). Catalysed by RHH-type transcriptional regulator, proline utilization regulon repressor / proline dehydrogenase / delta 1-pyrroline-5-carboxylate dehydrogenase: BZ19_1150.

## Polyamine biosynthesis, arginine => agmatine => putrescine => spermidine (module M00133, partly present)
Step 1: L-Arginine => Agmatine. L-Arginine <=> Agmatine + CO2 (R00566, EC 4.1.1.19). Catalysed by arginine decarboxylase: adiA (BZ19_640); arginine decarboxylase: speA (BZ19_2547).
Step 2: Agmatine => Putrescine. Reaction R01157. No gene is listed for this step.
Step 3: New starting compound: S-Adenosyl-L-methionine => S-Adenosylmethioninamine. S-Adenosyl-L-methionine + H+ <=> S-Adenosylmethioninamine + CO2 (R00178, EC 4.1.1.50). Catalysed by S-adenosylmethionine decarboxylase: speD (BZ19_69).
Step 4: S-Adenosylmethioninamine + Putrescine => Spermidine. S-Adenosylmethioninamine + Putrescine <=> 5'-Methylthioadenosine + Spermidine (R01920, EC 2.5.1.16). Catalysed by spermidine synthase: speE (BZ19_70).

## Further reactions
  (S)-1-Pyrroline-5-carboxylate <=> L-Proline. L-Proline + NAD+ <=> (S)-1-Pyrroline-5-carboxylate + NADH + H+ (R01248, EC 1.5.1.2). Catalysed by pyrroline-5-carboxylate reductase: proC.
  L-Ornithine => Putrescine. L-Ornithine <=> Putrescine + CO2 (R00670, EC 4.1.1.17). Catalysed by ornithine decarboxylase: BZ19_2578.
  Agmatine => N-Carbamoylputrescine. Agmatine + H2O <=> N-Carbamoylputrescine + Ammonia (R01416, EC 3.5.3.12). Catalysed by agmatine deiminase: aguA (BZ19_2557).
  N-Carbamoylputrescine => Putrescine. N-Carbamoylputrescine + H2O <=> Putrescine + CO2 + Ammonia (R01152, EC 3.5.1.53). Catalysed by N-carbamoylputrescine amidase: aguB (BZ19_2556).
  Putrescine => N-Acetylputrescine. Acetyl-CoA + Putrescine <=> CoA + N-Acetylputrescine (R01154, EC 2.3.1.57). Catalysed by diamine N-acetyltransferase: speG (BZ19_2167).
  Creatinine => N-Methylhydantoin. Creatinine + H2O <=> N-Methylhydantoin + Ammonia (R02922, EC 3.5.4.21). Catalysed by cytosine/creatinine deaminase: BZ19_3221.
  L-Glutamate 5-semialdehyde => L-Glutamate. L-Glutamate 5-semialdehyde + NAD+ + H2O <=> L-Glutamate + NADH + H+ (R00245, EC 1.2.1.88). Catalysed by RHH-type transcriptional regulator, proline utilization regulon repressor / proline dehydrogenase / delta 1-pyrroline-5-carboxylate dehydrogenase: BZ19_1150.
  (S)-1-Pyrroline-5-carboxylate => L-Glutamate. (S)-1-Pyrroline-5-carboxylate + NAD+ + 2 H2O <=> L-Glutamate + NADH + H+ (R00707, EC 1.2.1.88). Catalysed by RHH-type transcriptional regulator, proline utilization regulon repressor / proline dehydrogenase / delta 1-pyrroline-5-carboxylate dehydrogenase: BZ19_1150.
  L-1-Pyrroline-3-hydroxy-5-carboxylate => Hydroxyproline. Hydroxyproline + NAD+ <=> L-1-Pyrroline-3-hydroxy-5-carboxylate + NADH + H+ (R03291, EC 1.5.1.2). Catalysed by pyrroline-5-carboxylate reductase: proC.
  L-1-Pyrroline-3-hydroxy-5-carboxylate => Hydroxyproline. Hydroxyproline + NADP+ <=> L-1-Pyrroline-3-hydroxy-5-carboxylate + NADPH + H+ (R03293, EC 1.5.1.2). Catalysed by pyrroline-5-carboxylate reductase: proC.
  L-4-Hydroxyglutamate semialdehyde => L-erythro-4-Hydroxyglutamate. L-erythro-4-Hydroxyglutamate + NADH + H+ <=> L-4-Hydroxyglutamate semialdehyde + NAD+ + H2O (R05051, EC 1.2.1.88). Catalysed by RHH-type transcriptional regulator, proline utilization regulon repressor / proline dehydrogenase / delta 1-pyrroline-5-carboxylate dehydrogenase: BZ19_1150.
  L-erythro-4-Hydroxyglutamate => (4R)-4-Hydroxy-2-oxoglutarate. L-erythro-4-Hydroxyglutamate + 2-Oxoglutarate <=> (4R)-4-Hydroxy-2-oxoglutarate + L-Glutamate (R05052, EC 2.6.1.1). Catalysed by aspartate aminotransferase: aspC (BZ19_844).
  L-1-Pyrroline-3-hydroxy-5-carboxylate => L-erythro-4-Hydroxyglutamate. L-1-Pyrroline-3-hydroxy-5-carboxylate + NAD+ + 2 H2O <=> L-erythro-4-Hydroxyglutamate + NADH + H+ (R04444, EC 1.2.1.88). Catalysed by RHH-type transcriptional regulator, proline utilization regulon repressor / proline dehydrogenase / delta 1-pyrroline-5-carboxylate dehydrogenase: BZ19_1150.
  L-1-Pyrroline-3-hydroxy-5-carboxylate => L-erythro-4-Hydroxyglutamate. L-1-Pyrroline-3-hydroxy-5-carboxylate + NADP+ + 2 H2O <=> L-erythro-4-Hydroxyglutamate + NADPH + H+ (R04445, EC 1.2.1.88). Catalysed by RHH-type transcriptional regulator, proline utilization regulon repressor / proline dehydrogenase / delta 1-pyrroline-5-carboxylate dehydrogenase: BZ19_1150.
  Peptide => L-Proline. Peptide + H2O <=> L-Proline + Peptide (R00135, EC 3.4.11.5). Catalysed by proline iminopeptidase: pip (BZ19_1085).

## Modules complete in this genome
  Proline biosynthesis, glutamate => proline (M00015)
  Arginine succinyltransferase pathway, arginine => glutamate (M00879)
  Proline degradation, proline => glutamate (M00970)
